Metabolic pathways - Streptomyces platensis (part 8 of 9)
KEGG pathway spla01100
Organism: Streptomyces platensis (Prokaryotes > Bacteria > Actinomycetota > Streptomyces)
Projected from a reference pathway through KEGG orthologs, so not all of it need apply to this organism.
Only part of this genome's gene assignments is listed here.

Further reactions:
UDP-glucose <=> alpha,alpha'-Trehalose 6-phosphate. UDP-glucose + alpha-D-Glucose 6-phosphate <=> UDP + alpha,alpha'-Trehalose 6-phosphate (R02737, EC 2.4.1.15). Catalysed by trehalose 6-phosphate synthase: CP981_23120.
alpha,alpha'-Trehalose 6-phosphate <=> alpha,alpha-Trehalose. alpha,alpha'-Trehalose 6-phosphate + H2O <=> alpha,alpha-Trehalose + Orthophosphate (R02778, EC 3.1.3.12). Catalysed by trehalose 6-phosphate phosphatase: otsB (CP981_23115).
Cellobiose <=> D-Glucose. Cellobiose + H2O <=> 2 D-Glucose (R00306, EC 3.2.1.21). Catalysed by beta-glucosidase: CP981_12375; beta-glucosidase: CP981_13010, CP981_34835.
Cellulose <=> Cellodextrin. Cellulose + H2O <=> Cellulose + Cellodextrin (R11307, EC 3.2.1.4). Catalysed by endoglucanase: CP981_14520, CP981_36515.
Cellodextrin <=> Cellobiose. Cellodextrin + (n-2) H2O <=> (n-2) D-Glucose + Cellobiose (R02887, EC 3.2.1.21). Catalysed by beta-glucosidase: CP981_12375; beta-glucosidase: CP981_13010, CP981_34835.
Cellodextrin <=> Cellobiose (R11308, EC 3.2.1.4). Catalysed by endoglucanase: CP981_14520, CP981_36515.
beta-D-Glucoside <=> D-Glucose. beta-D-Glucoside + H2O <=> D-Glucose + ROH (R03527, EC 3.2.1.21). Catalysed by beta-glucosidase: CP981_12375; beta-glucosidase: CP981_13010, CP981_34835.
D-Glucuronolactone <=> D-Glucarate. D-Glucuronolactone + NAD+ + 2 H2O <=> D-Glucarate + NADH + H+ (R02957, EC 1.2.1.3). Catalysed by aldehyde dehydrogenase (NAD+): CP981_08400, CP981_11735, CP981_21950, CP981_24535.
D-Glucarate <=> 5-Dehydro-4-deoxy-D-glucarate. D-Glucarate <=> 5-Dehydro-4-deoxy-D-glucarate + H2O (R02752, EC 4.2.1.40). Catalysed by glucarate dehydratase: CP981_13085.
5-Dehydro-4-deoxy-D-glucarate <=> 2,5-Dioxopentanoate. 5-Dehydro-4-deoxy-D-glucarate <=> 2,5-Dioxopentanoate + H2O + CO2 (R02279, EC 4.2.1.41). Catalysed by 5-dehydro-4-deoxyglucarate dehydratase: CP981_09410.
D-Glucarate <=> 2-Dehydro-3-deoxy-D-glucarate. D-Glucarate <=> 2-Dehydro-3-deoxy-D-glucarate + H2O (R08056, EC 4.2.1.40). Catalysed by glucarate dehydratase: CP981_13085.
O-Succinyl-L-homoserine <=> 2-Oxobutanoate. O-Succinyl-L-homoserine + H2O <=> 2-Oxobutanoate + Succinate + Ammonia (R00999, EC 2.5.1.48). Catalysed by cystathionine gamma-synthase: CP981_03625, CP981_24775.
O-Succinyl-L-homoserine <=> L-Homocysteine. O-Succinyl-L-homoserine + Hydrogen sulfide <=> L-Homocysteine + Succinate (R01288, EC 2.5.1.48). Catalysed by cystathionine gamma-synthase: CP981_03625, CP981_24775.
Indole-3-acetaldehyde <=> Indole-3-acetate. Indole-3-acetaldehyde + NAD+ + H2O <=> Indole-3-acetate + NADH + H+ (R02678, EC 1.2.1.3). Catalysed by aldehyde dehydrogenase (NAD+): CP981_08400, CP981_11735, CP981_21950, CP981_24535.
(Indol-3-yl)acetamide <=> Indole-3-acetate. (Indol-3-yl)acetamide + H2O <=> Indole-3-acetate + Ammonia (R03096, EC 3.5.1.4). Catalysed by amidase: CP981_04355, CP981_04490, CP981_08355, CP981_28695, CP981_31220, CP981_31515, CP981_32195.
(Indol-3-yl)acetamide <=> 3-Indoleacetonitrile. (Indol-3-yl)acetamide <=> 3-Indoleacetonitrile + H2O (R04020, EC 4.2.1.84). Catalysed by nitrile hydratase subunit alpha: CP981_10135.
L-Formylkynurenine <=> Formylanthranilate. L-Formylkynurenine + H2O <=> Formylanthranilate + L-Alanine (R03936, EC 3.7.1.3). Catalysed by kynureninase: kynU.
Anthranilate <=> L-Kynurenine. L-Kynurenine + H2O <=> Anthranilate + L-Alanine (R00987, EC 3.7.1.3). Catalysed by kynureninase: kynU.
3-Hydroxyanthranilate <=> Cinnavalininate. 2 3-Hydroxyanthranilate + 4 Oxygen <=> Cinnavalininate + 2 Superoxide + 2 Hydrogen peroxide + 2 H+ (R02670, EC 1.11.1.21, 1.11.1.6). Catalysed by catalase: CP981_25085, CP981_25885, CP981_30675; catalase-peroxidase: katG.
Nicotinate D-ribonucleotide <=> Nicotinate. Nicotinate D-ribonucleotide + Diphosphate + ADP + Orthophosphate <=> Nicotinate + 5-Phospho-alpha-D-ribose 1-diphosphate + ATP + H2O + H+ (R01724, EC 6.3.4.21). Catalysed by nicotinate phosphoribosyltransferase: CP981_03260, CP981_14795.
Nicotinate <=> Nicotinamide. Nicotinamide + H2O <=> Nicotinate + Ammonia (R01268, EC 3.5.1.19). Catalysed by nicotinamidase/pyrazinamidase: CP981_14800.
Nicotinate D-ribonucleotide <=> Deamino-NAD+. Deamino-NAD+ + H2O <=> AMP + Nicotinate D-ribonucleotide (R03004, EC 3.6.1.22). Catalysed by NAD+ diphosphatase: CP981_25740.
Nicotinate D-ribonucleotide <=> Nicotinate D-ribonucleoside. Nicotinate D-ribonucleotide + H2O <=> Nicotinate D-ribonucleoside + Orthophosphate (R03346, EC 3.1.3.5). Catalysed by 5'-nucleotidase: CP981_07505, CP981_22795; 5'-nucleotidase: CP981_14530.
Nicotinate D-ribonucleoside <=> Nicotinate. Nicotinate D-ribonucleoside + Orthophosphate <=> Nicotinate + alpha-D-Ribose 1-phosphate + H+ (R02295, EC 2.4.2.1). Catalysed by purine-nucleoside phosphorylase: CP981_24555.
NAD+ <=> NADP+. ATP + NAD+ <=> ADP + NADP+ (R00104, EC 2.7.1.23). Catalysed by NAD+ kinase: CP981_08850, CP981_31200.
NAD+ <=> Nicotinamide. NAD+ + Histone N6-acetyl-L-lysine + H2O <=> Nicotinamide + Histone-L-lysine + O-Acetyl-ADP-ribose + H+ (R10633, EC 2.3.1.286). Catalysed by NAD-dependent protein deacetylase/lipoamidase: CP981_31575.
NAD+ <=> Nicotinamide. NAD+ + Protein N6-acetyl-L-lysine + H2O <=> Nicotinamide + Protein lysine + O-Acetyl-ADP-ribose + H+ (R10634, EC 2.3.1.286). Catalysed by NAD-dependent protein deacetylase/lipoamidase: CP981_31575.
dGDP <=> dGTP. dGTP + Pyruvate <=> dGDP + Phosphoenolpyruvate (R01858, EC 2.7.1.40). Catalysed by pyruvate kinase: pyk.
dGDP <=> dGMP. ATP + dGMP <=> ADP + dGDP (R02090, EC 2.7.4.8). Catalysed by guanylate kinase: CP981_07035.
dCDP <=> dCMP. ATP + dCMP <=> ADP + dCDP (R01665, EC 2.7.4.25). Catalysed by CMP/dCMP kinase: CP981_08730.
Links Enzyme N6-(lipoyl)lysine + 4-Methyl-2-oxopentanoate and [Dihydrolipoyllysine-residue (2-methylpropanoyl)transferase] S-(3-methylbutanoyl)dihydrolipoyllysine. 4-Methyl-2-oxopentanoate + Enzyme N6-(lipoyl)lysine <=> [Dihydrolipoyllysine-residue (2-methylpropanoyl)transferase] S-(3-methylbutanoyl)dihydrolipoyllysine + CO2 (R01702, EC 1.2.4.4). Catalysed by 2-oxoisovalerate dehydrogenase E1 component subunit alpha: pdhA; 2-oxoisovalerate dehydrogenase E1 component subunit beta: CP981_19295, CP981_19360.
L-Alanine <=> Pyruvate. L-Alanine + NAD+ + H2O <=> Pyruvate + Ammonia + NADH + H+ (R00396, EC 1.4.1.1). Catalysed by alanine dehydrogenase: ald (CP981_08775).
L-Alanine <=> D-Alanine (R00401, EC 5.1.1.1). Catalysed by alanine racemase: alr (CP981_00760), alr (CP981_17135).
Formate <=> CO2. Formate + NAD+ <=> H+ + CO2 + NADH (R00519, EC 1.17.1.9). Catalysed by formate dehydrogenase: CP981_33365.
L-Citrulline <=> L-Arginine. L-Arginine + H2O <=> L-Citrulline + Ammonia (R00552, EC 3.5.3.6). Catalysed by arginine deiminase: CP981_29435.
4-Guanidinobutanamide <=> 4-Guanidinobutanoate. 4-Guanidinobutanamide + H2O <=> 4-Guanidinobutanoate + Ammonia (R03180, EC 3.5.1.4). Catalysed by amidase: CP981_04355, CP981_04490, CP981_08355, CP981_28695, CP981_31220, CP981_31515, CP981_32195.
L-Arginine <=> D-Arginine (R00567, EC 5.1.1.10). Catalysed by amino-acid racemase: CP981_01050.
D-Arginine <=> 5-Guanidino-2-oxopentanoate. D-Arginine + H2O + Oxygen <=> 5-Guanidino-2-oxopentanoate + Ammonia + Hydrogen peroxide (R02923, EC 1.4.3.3). Catalysed by D-amino-acid oxidase: CP981_32315.
Indole <=> L-Tryptophan. L-Serine + Indole <=> L-Tryptophan + H2O (R00674, EC 4.2.1.20). Catalysed by tryptophan synthase alpha chain: CP981_10065; tryptophan synthase beta chain: trpB.
Pyridoxal phosphate <=> Pyridoxamine phosphate. Pyridoxamine phosphate + H2O + Oxygen <=> Pyridoxal phosphate + Ammonia + Hydrogen peroxide (R00277, EC 1.4.3.5). Catalysed by pyridoxamine 5'-phosphate oxidase: CP981_16915, pdxH.
D-Gluconic acid <=> 6-Phospho-D-gluconate. ATP + D-Gluconic acid <=> ADP + 6-Phospho-D-gluconate (R01737, EC 2.7.1.12). Catalysed by gluconokinase: CP981_24300.
O-Phospho-L-serine <=> L-Cysteine. O-Phospho-L-serine + Hydrogen sulfide <=> L-Cysteine + Orthophosphate (R07274, EC 2.5.1.47). Catalysed by cysteine synthase: CP981_05840.
Tryptamine <=> Indole-3-acetaldehyde. Tryptamine + H2O + Oxygen <=> Indole-3-acetaldehyde + Ammonia + Hydrogen peroxide (R02173, EC 1.4.3.4). Catalysed by monoamine oxidase: CP981_34250, CP981_34260, CP981_36970.
3-Hydroxy-9,10-secoandrosta-1,3,5(10)-triene-9,17-dione <=> 3,4-Dihydroxy-9,10-secoandrosta-1,3,5(10)-triene-9,17-dione. 3-Hydroxy-9,10-secoandrosta-1,3,5(10)-triene-9,17-dione + Reduced FMN + Oxygen <=> 3,4-Dihydroxy-9,10-secoandrosta-1,3,5(10)-triene-9,17-dione + FMN + H2O (R09819, EC 1.14.14.12). Catalysed by 3-hydroxy-9,10-secoandrosta-1,3,5(10)-triene-9,17-dione monooxygenase: CP981_11495.
3-[(3aS,4S,7aS)-7a-Methyl-1,5-dioxo-octahydro-1H-inden-4-yl]propanoate <=> 3-[(3aS,4S,7aS)-7a-Methyl-1,5-dioxo-octahydro-1H-inden-4-yl]propanoyl-CoA. ATP + 3-[(3aS,4S,7aS)-7a-Methyl-1,5-dioxo-octahydro-1H-inden-4-yl]propanoate + CoA <=> AMP + Diphosphate + 3-[(3aS,4S,7aS)-7a-Methyl-1,5-dioxo-octahydro-1H-inden-4-yl]propanoyl-CoA (R10769, EC 6.2.1.41). Catalysed by HIP---CoA ligase: CP981_16825.
Thymine <=> Thymidine. Thymidine + Orthophosphate <=> Thymine + 2-Deoxy-D-ribose 1-phosphate (R01570, EC 2.4.2.4). Catalysed by thymidine phosphorylase: CP981_24430.
Thymidine <=> dTMP. ATP + Thymidine <=> ADP + dTMP (R01567, EC 2.7.1.21). Catalysed by thymidine kinase: CP981_28885.
Thymidine <=> dTMP. dTMP + H2O <=> Thymidine + Orthophosphate (R01569, EC 3.1.3.5). Catalysed by 5'-nucleotidase: CP981_07505, CP981_22795; 5'-nucleotidase: CP981_14530.
7,8-Diaminononanoate <=> 8-Amino-7-(carboxyamino)nonanoate. 7,8-Diaminononanoate + CO2 <=> 8-Amino-7-(carboxyamino)nonanoate (R12933, EC 6.3.3.3). Catalysed by dethiobiotin synthetase: bioD.
3-Hydroxypimeloyl-CoA <=> 3-Oxopimeloyl-CoA. 3-Hydroxypimeloyl-CoA + NAD+ <=> 3-Oxopimeloyl-CoA + NADH + H+ (R05305, EC 1.1.1.35). Catalysed by 3-hydroxyacyl-CoA dehydrogenase / enoyl-CoA hydratase / 3-hydroxybutyryl-CoA epimerase: CP981_32235.
3-Oxopimeloyl-CoA <=> Glutaryl-CoA. 3-Oxopimeloyl-CoA + CoA <=> Glutaryl-CoA + Acetyl-CoA (R05586, EC 2.3.1.16). Catalysed by acetyl-CoA acyltransferase: CP981_11675, CP981_29635.
Biotin <=> Biotinyl-5'-AMP. ATP + Biotin <=> Diphosphate + Biotinyl-5'-AMP (R01074, EC 6.3.4.15). Catalysed by BirA family transcriptional regulator, biotin operon repressor / biotin---[acetyl-CoA-carboxylase] ligase: CP981_24625.
Biotinyl-5'-AMP <=> Holo-[carboxylase]. Biotinyl-5'-AMP + Apo-[carboxylase] <=> AMP + Holo-[carboxylase] (R05145, EC 6.3.4.15). Catalysed by BirA family transcriptional regulator, biotin operon repressor / biotin---[acetyl-CoA-carboxylase] ligase: CP981_24625.
(S)-Allantoin <=> (R)(-)-Allantoin (R03925, EC 5.1.99.3). Catalysed by allantoin racemase: CP981_30800.
Urea <=> HCO3-. Urea + 2 H2O <=> HCO3- + 2 Ammonia (R13420, EC 3.5.1.5). Catalysed by urease subunit alpha: ureC (CP981_01600), CP981_27490, CP981_35440; urease subunit beta: CP981_35435; urease subunit gamma: CP981_35430; urease subunit gamma/beta: CP981_01595, ureA (CP981_27485).
HCO3- <=> CO2. HCO3- + H+ <=> CO2 + H2O (R10092, EC 4.2.1.1). Catalysed by carbonic anhydrase: CP981_03890, CP981_10370, CP981_21390, CP981_25305.
alpha-Maltose 1-phosphate <=> Amylose. alpha-Maltose 1-phosphate + Amylose(n) <=> Orthophosphate + Amylose(n+2) (R09994, EC 2.4.99.16). Catalysed by starch synthase (maltosyl-transferring): CP981_26975.
Starch <=> Dextrin. Starch <=> Dextrin + Maltose (R02112, EC 3.2.1.1). Catalysed by alpha-amylase: CP981_33285; maltose alpha-D-glucosyltransferase / alpha-amylase: treS (CP981_26970).
Maltodextrin <=> Maltose. Maltodextrin + H2O <=> Maltose (R11262, EC 3.2.1.1). Catalysed by alpha-amylase: CP981_33285; maltose alpha-D-glucosyltransferase / alpha-amylase: treS.
Maltose <=> D-Glucose. Maltose + H2O <=> 2 D-Glucose (R00028, EC 3.2.1.20). Catalysed by alpha-glucosidase: CP981_00620, CP981_04960, CP981_11085, CP981_11105, CP981_30075.
Maltose <=> alpha,alpha-Trehalose (R01557, EC 5.4.99.16). Catalysed by maltose alpha-D-glucosyltransferase / alpha-amylase: treS.
Maltose <=> D-Glucose. Amylose + n D-Glucose <=> n Maltose (R05196, EC 2.4.1.25). Catalysed by 4-alpha-glucanotransferase: malQ.
Maltose <=> alpha-Maltose 1-phosphate. ATP + Maltose <=> ADP + alpha-Maltose 1-phosphate (R09945, EC 2.7.1.175). Catalysed by maltokinase: CP981_26965.
S-Adenosyl-L-homocysteine <=> S-Inosyl-L-homocysteine. S-Adenosyl-L-homocysteine + H2O <=> S-Inosyl-L-homocysteine + Ammonia (R00193, EC 3.5.4.28). Catalysed by 5-methylthioadenosine/S-adenosylhomocysteine deaminase: CP981_00805, CP981_20630.
Tetrahydrobiopterin <=> 4a-Hydroxytetrahydrobiopterin. L-Phenylalanine + Tetrahydrobiopterin + Oxygen <=> L-Tyrosine + 4a-Hydroxytetrahydrobiopterin (R07211, EC 1.14.16.1). Catalysed by phenylalanine-4-hydroxylase: CP981_02335, CP981_33970.
4a-Hydroxytetrahydrobiopterin <=> Dihydrobiopterin. 4a-Hydroxytetrahydrobiopterin <=> Dihydrobiopterin + H2O (R04734, EC 4.2.1.96). Catalysed by 4a-hydroxytetrahydrobiopterin dehydratase: CP981_31880.
Naringenin <=> Naringenin 7-O-beta-D-glucoside. Naringenin 7-O-beta-D-glucoside + H2O <=> Naringenin + beta-D-Glucose (R13081, EC 3.2.1.21). Catalysed by beta-glucosidase: CP981_12375; beta-glucosidase: CP981_13010, CP981_34835.
Tyramine <=> 4-Hydroxyphenylacetaldehyde. Tyramine + H2O + Oxygen <=> 4-Hydroxyphenylacetaldehyde + Ammonia + Hydrogen peroxide (R02382, EC 1.4.3.21, 1.4.3.4). Catalysed by monoamine oxidase: CP981_34250, CP981_34260, CP981_36970; primary-amine oxidase: CP981_29895.
L-2,4-Diaminobutanoate <=> 1,3-Diaminopropane. L-2,4-Diaminobutanoate <=> 1,3-Diaminopropane + CO2 (R07650, EC 4.1.1.86). Catalysed by L-2,4-diaminobutyrate decarboxylase: CP981_08905, CP981_09925.
1,3-Diaminopropane <=> 3-Aminopropanal. 1,3-Diaminopropane + Oxygen + H2O <=> 3-Aminopropanal + Ammonia + Hydrogen peroxide (R03139, EC 1.4.3.21). Catalysed by primary-amine oxidase: CP981_29895.
Ectoine <=> 5-Hydroxyectoine. Ectoine + 2-Oxoglutarate + Oxygen <=> 5-Hydroxyectoine + Succinate + CO2 (R08050, EC 1.14.11.55). Catalysed by ectoine hydroxylase: thpD (CP981_09360).
(S)-4-Hydroxymandelonitrile <=> Dhurrin. Dhurrin + H2O <=> (S)-4-Hydroxymandelonitrile + beta-D-Glucose (R10035, EC 3.2.1.21). Catalysed by beta-glucosidase: CP981_12375; beta-glucosidase: CP981_13010, CP981_34835.
Galactosylceramide <=> GM4. Galactosylceramide + N-Acetylneuraminate <=> GM4 + H2O (R04018, EC 3.2.1.18). Catalysed by sialidase-1: CP981_31935.
Reduced FMN <=> Prenylated FMNH2. Dimethylallyl phosphate + Reduced FMN <=> Prenylated FMNH2 + Orthophosphate (R11225, EC 2.5.1.129). Catalysed by flavin prenyltransferase: CP981_17935, CP981_36915.
Formaldehyde <=> Formate. Formaldehyde + NAD+ + H2O <=> Formate + NADH + H+ (R00604, EC 1.2.1.46). Catalysed by glutathione-independent formaldehyde dehydrogenase: CP981_02570.
S-(Hydroxymethyl)glutathione <=> S-Formylglutathione. S-(Hydroxymethyl)glutathione + NAD+ <=> S-Formylglutathione + NADH + H+ (R06983, EC 1.1.1.284). Catalysed by S-(hydroxymethyl)glutathione dehydrogenase / alcohol dehydrogenase: CP981_08395, CP981_11640.
(GalNAc)2 (GlcA)1 (S)2 <=> DWA-2. G12336 + H2O <=> DWA-2 + N-Acetylgalactosamine 4-sulfate (R07825, EC 3.2.1.35). Catalysed by hyaluronoglucosaminidase: CP981_13575, CP981_30820.
D-Galacturonate <=> D-Galactaro-1,5-lactone. D-Galacturonate + NAD+ <=> D-Galactaro-1,5-lactone + NADH + H+ (R10841, EC 1.1.1.203). Catalysed by uronate dehydrogenase: CP981_09415.
Dopamine <=> 3,4-Dihydroxyphenylacetaldehyde. Dopamine + H2O + Oxygen <=> 3,4-Dihydroxyphenylacetaldehyde + Ammonia + Hydrogen peroxide (R04300, EC 1.4.3.21, 1.4.3.4). Catalysed by monoamine oxidase: CP981_34250, CP981_34260, CP981_36970; primary-amine oxidase: CP981_29895.
3-Methoxytyramine <=> 3-Methoxy-4-hydroxyphenylacetaldehyde. 3-Methoxytyramine + H2O + Oxygen <=> 3-Methoxy-4-hydroxyphenylacetaldehyde + Hydrogen peroxide + Ammonia (R04890, EC 1.4.3.4). Catalysed by monoamine oxidase: CP981_34250, CP981_34260, CP981_36970.
5-Oxoproline <=> L-Glutamate. ATP + 5-Oxoproline + 2 H2O <=> ADP + Orthophosphate + L-Glutamate (R00251, EC 3.5.2.9). Catalysed by 5-oxoprolinase (ATP-hydrolysing): CP981_05105; 5-oxoprolinase (ATP-hydrolysing) subunit A: CP981_05080.
Propanoate <=> Propanoyl-CoA. ATP + Propanoate + CoA <=> ADP + Orthophosphate + Propanoyl-CoA (R00920, EC 6.2.1.13). Catalysed by acetate---CoA ligase (ADP-forming): CP981_16930.
Propanoate <=> Propanoyl-CoA. ATP + Propanoate + CoA <=> AMP + Diphosphate + Propanoyl-CoA (R00925, EC 6.2.1.1). Catalysed by acetyl-CoA synthetase: acs, CP981_30630.
Propanoate <=> Propanoyl phosphate. ATP + Propanoate <=> ADP + Propanoyl phosphate (R01353, EC 2.7.2.1). Catalysed by acetate kinase: CP981_26900.
D-Tagatose 6-phosphate <=> D-Tagatose 1,6-bisphosphate. D-Tagatose 6-phosphate + ATP <=> D-Tagatose 1,6-bisphosphate + ADP (R03236, EC 2.7.1.11). Catalysed by ATP-dependent phosphofructokinase / diphosphate-dependent phosphofructokinase: CP981_10515, CP981_26910, CP981_35515.
myo-Inositol 4-phosphate <=> myo-Inositol. myo-Inositol 4-phosphate + H2O <=> myo-Inositol + Orthophosphate (R01186, EC 3.1.3.25). Catalysed by myo-inositol-1(or 4)-monophosphatase: CP981_00360, CP981_04270, CP981_28930.
Glycerone <=> Glycerone phosphate. Phosphoenolpyruvate + Glycerone <=> Pyruvate + Glycerone phosphate (R01012, EC 2.7.1.121). Catalysed by phosphoenolpyruvate---glycerone phosphotransferase subunit DhaK: dhaK (CP981_05525); phosphoenolpyruvate---glycerone phosphotransferase subunit DhaL: dhaL (CP981_05530); phosphoenolpyruvate---glycerone phosphotransferase subunit DhaM: CP981_05535.
Agmatine <=> N-Carbamoylputrescine. Agmatine + H2O <=> N-Carbamoylputrescine + Ammonia (R01416, EC 3.5.3.12). Catalysed by agmatine deiminase: CP981_27495.
4-Aminobutyraldehyde <=> 4-Aminobutanoate. 4-Aminobutyraldehyde + NADP+ + H2O <=> 4-Aminobutanoate + NADPH + H+ (R01986, EC 1.2.1.3). Catalysed by aldehyde dehydrogenase (NAD+): CP981_08400, CP981_11735, CP981_21950, CP981_24535.
4-Aminobutyraldehyde <=> 4-Aminobutanoate. 4-Aminobutyraldehyde + NAD+ + H2O <=> 4-Aminobutanoate + NADH + H+ (R02549, EC 1.2.1.3). Catalysed by aldehyde dehydrogenase (NAD+): CP981_08400, CP981_11735, CP981_21950, CP981_24535.
N-Methylputrescine <=> 1-Methylpyrrolinium. N-Methylputrescine + Oxygen + H+ <=> 1-Methylpyrrolinium + Hydrogen peroxide + Ammonia (R04027, EC 1.4.3.21). Catalysed by primary-amine oxidase: CP981_29895.
L-Noradrenaline <=> 3,4-Dihydroxymandelaldehyde. L-Noradrenaline + H2O + Oxygen <=> 3,4-Dihydroxymandelaldehyde + Ammonia + Hydrogen peroxide (R02532, EC 1.4.3.4). Catalysed by monoamine oxidase: CP981_34250, CP981_34260, CP981_36970.
3,4-Dihydroxymandelaldehyde <=> L-Adrenaline. L-Adrenaline + H2O + Oxygen <=> 3,4-Dihydroxymandelaldehyde + Methylamine + Hydrogen peroxide (R02919, EC 1.4.3.4). Catalysed by monoamine oxidase: CP981_34250, CP981_34260, CP981_36970.
L-Metanephrine <=> 3-Methoxy-4-hydroxyphenylglycolaldehyde. L-Metanephrine + H2O + Oxygen <=> 3-Methoxy-4-hydroxyphenylglycolaldehyde + Hydrogen peroxide + Methylamine (R04894, EC 1.4.3.4). Catalysed by monoamine oxidase: CP981_34250, CP981_34260, CP981_36970.
3,4-Dihydroxymandelaldehyde <=> 3,4-Dihydroxyphenylethyleneglycol. 3,4-Dihydroxyphenylethyleneglycol + NAD+ <=> 3,4-Dihydroxymandelaldehyde + NADH + H+ (R04880, EC 1.1.1.1). Catalysed by S-(hydroxymethyl)glutathione dehydrogenase / alcohol dehydrogenase: CP981_08395, CP981_11640; alcohol dehydrogenase, propanol-preferring: CP981_03200.
L-Normetanephrine <=> 3-Methoxy-4-hydroxyphenylglycolaldehyde. L-Normetanephrine + H2O + Oxygen <=> 3-Methoxy-4-hydroxyphenylglycolaldehyde + Ammonia + Hydrogen peroxide (R04893, EC 1.4.3.4). Catalysed by monoamine oxidase: CP981_34250, CP981_34260, CP981_36970.
Creatinine <=> Creatine. Creatinine + H2O <=> Creatine (R01884, EC 3.5.2.10). Catalysed by creatinine amidohydrolase: CP981_04000.
Creatinine <=> N-Methylhydantoin. Creatinine + H2O <=> N-Methylhydantoin + Ammonia (R02922, EC 3.5.4.21). Catalysed by cytosine/creatinine deaminase: CP981_17495; cytosine/creatinine deaminase: CP981_17965.
L-Glutamate 5-semialdehyde <=> L-Glutamate. L-Glutamate 5-semialdehyde + NAD+ + H2O <=> L-Glutamate + NADH + H+ (R00245, EC 1.2.1.88). Catalysed by 1-pyrroline-5-carboxylate dehydrogenase: pruA.
Lactose <=> alpha-D-Glucose + D-Galactose. Lactose + H2O <=> alpha-D-Glucose + D-Galactose (R01678, EC 3.2.1.23). Catalysed by beta-galactosidase: CP981_33155.
Raffinose <=> Sucrose. Raffinose + H2O <=> D-Galactose + Sucrose (R01103, EC 3.2.1.22). Catalysed by alpha-galactosidase: CP981_05250, CP981_05960, CP981_29825, CP981_32775.
Melibiose <=> D-Glucose. Melibiose + H2O <=> D-Galactose + D-Glucose (R01101, EC 3.2.1.22). Catalysed by alpha-galactosidase: CP981_05250, CP981_05960, CP981_29825, CP981_32775.
D-Gal alpha 1->6D-Gal alpha 1->6D-Glucose <=> D-Galactose. D-Gal alpha 1->6D-Gal alpha 1->6D-Glucose + H2O <=> D-Galactose + Melibiose (R05549, EC 3.2.1.22). Catalysed by alpha-galactosidase: CP981_05250, CP981_05960, CP981_29825, CP981_32775.
Raffinose <=> Stachyose. Stachyose + H2O <=> Raffinose + D-Galactose (R03634, EC 3.2.1.22). Catalysed by alpha-galactosidase: CP981_05250, CP981_05960, CP981_29825, CP981_32775.
sn-Glycerol 3-phosphate <=> Glycerol. sn-Glycerol 3-phosphate + H2O <=> Glycerol + Orthophosphate (R00841, EC 3.1.3.21). Catalysed by glycerol-1-phosphatase: CP981_08895.
sn-Glycerol 3-phosphate <=> Glycerone phosphate. sn-Glycerol 3-phosphate + NAD+ <=> Glycerone phosphate + NADH + H+ (R00842, EC 1.1.1.94). Catalysed by glycerol-3-phosphate dehydrogenase (NAD(P)+): CP981_27680.
sn-Glycerol 3-phosphate <=> Glycerone phosphate. sn-Glycerol 3-phosphate + NADP+ <=> Glycerone phosphate + NADPH + H+ (R00844, EC 1.1.1.94). Catalysed by glycerol-3-phosphate dehydrogenase (NAD(P)+): CP981_27680.
sn-Glycerol 3-phosphate <=> Glycerol. ATP + Glycerol <=> ADP + sn-Glycerol 3-phosphate (R00847, EC 2.7.1.30). Catalysed by glycerol kinase: glpK (CP981_04980), glpK (CP981_08035), glpK (CP981_25290).
sn-Glycerol 3-phosphate <=> Glycerone phosphate. sn-Glycerol 3-phosphate + FAD <=> Glycerone phosphate + FADH2 (R00848, EC 1.1.5.3). Catalysed by glycerol-3-phosphate dehydrogenase: CP981_08040, CP981_17020.
N-Acetyl-D-glucosamine 6-phosphate <=> D-Glucosamine 6-phosphate. N-Acetyl-D-glucosamine 6-phosphate + H2O <=> D-Glucosamine 6-phosphate + Acetate (R02059, EC 3.5.1.25). Catalysed by N-acetylglucosamine-6-phosphate deacetylase: nagA (CP981_23095).
N-Acetyl-D-glucosamine 6-phosphate <=> N-Acetylmuramic acid 6-phosphate. (R)-Lactate + N-Acetyl-D-glucosamine 6-phosphate <=> N-Acetylmuramic acid 6-phosphate + H2O (R08555, EC 4.2.1.126). Catalysed by N-acetylmuramic acid 6-phosphate etherase: murQ (CP981_23180).
cis-4-Hydroxy-D-proline <=> 1-Pyrroline-4-hydroxy-2-carboxylate. cis-4-Hydroxy-D-proline + Oxygen <=> 1-Pyrroline-4-hydroxy-2-carboxylate + Hydrogen peroxide (R04221, EC 1.4.3.3). Catalysed by D-amino-acid oxidase: CP981_32315.
1-Aminocyclopropane-1-carboxylate <=> 2-Oxobutanoate. 1-Aminocyclopropane-1-carboxylate + H2O <=> 2-Oxobutanoate + Ammonia (R00997, EC 3.5.99.7). Catalysed by 1-aminocyclopropane-1-carboxylate deaminase: CP981_26090.
Lactosylceramide <=> Globotriaosylceramide. H2O + Globotriaosylceramide <=> D-Galactose + Lactosylceramide (R05961, EC 3.2.1.22). Catalysed by alpha-galactosidase: CP981_05250, CP981_05960, CP981_29825, CP981_32775.
Globotriaosylceramide <=> Globoside. H2O + Globoside <=> N-Acetyl-D-galactosamine + Globotriaosylceramide (R05963, EC 3.2.1.52). Catalysed by hexosaminidase: CP981_14285, CP981_14955, CP981_24255.
GM3 <=> GM2. GM2 + H2O <=> GM3 + N-Acetyl-D-galactosamine (R06004, EC 3.2.1.52). Catalysed by hexosaminidase: CP981_14285, CP981_14955, CP981_24255.
CDP-diacylglycerol <=> Phosphatidylglycerophosphate. CDP-diacylglycerol + sn-Glycerol 3-phosphate <=> CMP + Phosphatidylglycerophosphate (R01801, EC 2.7.8.5). Catalysed by CDP-diacylglycerol---glycerol-3-phosphate 3-phosphatidyltransferase: CP981_07280, pgsA (CP981_28445).
CDP-diacylglycerol + Phosphatidylglycerol <=> Cardiolipin. Phosphatidylglycerol + CDP-diacylglycerol <=> Cardiolipin + CMP (R02030, EC 2.7.8.41). Catalysed by cardiolipin synthase (CMP-forming): CP981_04915.
D-Glucose 6-phosphate <=> D-Glucose. ATP + D-Glucose <=> ADP + D-Glucose 6-phosphate (R00299, EC 2.7.1.2). Catalysed by glucokinase: CP981_05965, CP981_10550, CP981_23100, CP981_30880.
D-Glucose 6-phosphate <=> D-Fructose 6-phosphate (R00771, EC 5.3.1.9). Catalysed by glucose-6-phosphate isomerase: CP981_09585.
D-Glucose 6-phosphate <=> 1D-myo-Inositol 3-phosphate (R07324, EC 5.5.1.4). Catalysed by myo-inositol-1-phosphate synthase: CP981_19735.
D-Ornithine <=> 5-Amino-2-oxopentanoic acid. D-Ornithine + H2O + Oxygen <=> 5-Amino-2-oxopentanoic acid + Ammonia + Hydrogen peroxide (R02457, EC 1.4.3.3). Catalysed by D-amino-acid oxidase: CP981_32315.
D-Ornithine <=> D-Arginine. D-Arginine + H2O <=> D-Ornithine + Urea (R02458, EC 3.5.3.10). Catalysed by guanidinobutyrase / D-arginase: speB (CP981_14190).
Lactosylceramide <=> Glucosylceramide. Lactosylceramide + H2O <=> Glucosylceramide + D-Galactose (R03355, EC 3.2.1.23). Catalysed by beta-galactosidase: CP981_33155.
Lactosylceramide sulfate <=> Gangliotriaosylceramide-II3 sulfate. Gangliotriaosylceramide-II3 sulfate + H2O <=> Lactosylceramide sulfate + N-Acetyl-D-galactosamine (R12963, EC 3.2.1.52). Catalysed by hexosaminidase: CP981_14285, CP981_14955, CP981_24255.
Glutathione <=> Cys-Gly. Glutathione + H2O <=> Cys-Gly + L-Glutamate (R00494, EC 3.4.19.13). Catalysed by gamma-glutamyltranspeptidase / glutathione hydrolase: ggt (CP981_00220), ggt (CP981_31510), CP981_31585.
Cys-Gly <=> Glycine + L-Cysteine. Cys-Gly + H2O <=> L-Cysteine + Glycine (R00899, EC 3.4.11.1, 3.4.11.2). Catalysed by leucyl aminopeptidase: CP981_10790; aminopeptidase N: pepN (CP981_09930), pepN (CP981_13510), pepN (CP981_13540).
Glutathione <=> (5-L-Glutamyl)-L-amino acid. Glutathione + L-Amino acid <=> Cys-Gly + (5-L-Glutamyl)-L-amino acid (R01262, EC 2.3.2.2). Catalysed by gamma-glutamyltranspeptidase / glutathione hydrolase: ggt, CP981_31585.
R-S-Glutathione <=> R-S-Cysteinylglycine. R-S-Glutathione + H2O <=> R-S-Cysteinylglycine + L-Glutamate (R03916, EC 2.3.2.2). Catalysed by gamma-glutamyltranspeptidase / glutathione hydrolase: ggt, CP981_31585.
R-S-Cysteinylglycine <=> S-Substituted L-cysteine. R-S-Cysteinylglycine + H2O <=> S-Substituted L-cysteine + Glycine (R04951, EC 3.4.11.1, 3.4.11.2). Catalysed by leucyl aminopeptidase: CP981_10790; aminopeptidase N: pepN.
Glutathione disulfide <=> Glutathione. Hydrogen peroxide + 2 Glutathione <=> Glutathione disulfide + 2 H2O (R00274, EC 1.11.1.9). Catalysed by glutathione peroxidase: CP981_04120.
L-Fuculose 1-phosphate <=> Glycerone phosphate. L-Fuculose 1-phosphate <=> Glycerone phosphate + (S)-Lactaldehyde (R02262, EC 4.1.2.17). Catalysed by L-fuculose-phosphate aldolase: CP981_09265.
L-Fucose <=> L-Fucono-1,5-lactone. L-Fucose + NAD+ <=> L-Fucono-1,5-lactone + NADH + H+ (R08926, EC 1.1.1.122). Catalysed by D-threo-aldose 1-dehydrogenase: CP981_08065.
L-Fucono-1,5-lactone <=> L-Fuconate. L-Fucono-1,5-lactone + H2O <=> L-Fuconate (R10689, EC 3.1.1.120). Catalysed by L-fucono-1,5-lactonase: CP981_08060.
Nitroalkane <=> Nitrite. Ethylnitronate + Oxygen + Reduced FMN <=> Acetaldehyde + Nitrite + FMN + H2O (R00025, EC 1.13.12.16). Catalysed by nitronate monooxygenase: CP981_13120.
Peptide <=> L-Proline. Peptide + H2O <=> L-Proline + Peptide (R00135, EC 3.4.11.5). Catalysed by proline iminopeptidase: CP981_14920.
4-Hydroxy-2-oxoglutarate <=> Glyoxylate. 4-Hydroxy-2-oxoglutarate <=> Pyruvate + Glyoxylate (R00470, EC 4.1.3.42). Catalysed by 2-dehydro-3-deoxyphosphogluconate aldolase / (4S)-4-hydroxy-2-oxoglutarate aldolase: CP981_00375, eda, CP981_12175.
L-Asparagine <=> L-Aspartate. ATP + L-Aspartate + L-Glutamine + H2O <=> AMP + Diphosphate + L-Asparagine + L-Glutamate (R00578, EC 6.3.5.4). Catalysed by asparagine synthase (glutamine-hydrolysing): asnB (CP981_08540), CP981_21630.
ITP <=> IMP. ITP + H2O <=> IMP + Diphosphate (R00720, EC 3.6.1.66). Catalysed by XTP/dITP diphosphohydrolase: rdgB.
ITP <=> IDP. ATP + IDP <=> ADP + ITP (R00722, EC 2.7.4.6). Catalysed by nucleoside-diphosphate kinase: CP981_13385.
Ethanol <=> Acetaldehyde. Ethanol + NADP+ <=> Acetaldehyde + NADPH + H+ (R00746, EC 1.1.1.2). Catalysed by alcohol dehydrogenase (NADP+): CP981_20755.
Ethanol <=> Acetaldehyde. Ethanol + NAD+ <=> Acetaldehyde + NADH + H+ (R00754, EC 1.1.1.1). Catalysed by S-(hydroxymethyl)glutathione dehydrogenase / alcohol dehydrogenase: CP981_08395, CP981_11640; alcohol dehydrogenase, propanol-preferring: CP981_03200.
D-Sorbitol <=> D-Fructose. D-Sorbitol + NAD+ <=> D-Fructose + NADH + H+ (R00875, EC 1.1.1.14). Catalysed by L-iditol 2-dehydrogenase: CP981_00655.
Dolichyl phosphate D-mannose <=> GDP-mannose + Dolichyl phosphate. GDP-mannose + Dolichyl phosphate <=> GDP + Dolichyl phosphate D-mannose (R01009, EC 2.4.1.83). Catalysed by dolichol-phosphate mannosyltransferase: CP981_34665.
D-Ribose <=> D-Ribose 5-phosphate. ATP + D-Ribose <=> ADP + D-Ribose 5-phosphate (R01051, EC 2.7.1.15). Catalysed by ribokinase: CP981_12395.
ADP-ribose <=> D-Ribose 5-phosphate. ADP-ribose + H2O <=> AMP + D-Ribose 5-phosphate (R01054, EC 3.6.1.13, 3.6.1.-). Catalysed by ADP-ribose diphosphatase: CP981_13790.
Histamine <=> L-Histidine. L-Histidine <=> Histamine + CO2 (R01167, EC 4.1.1.22). Catalysed by histidine decarboxylase: CP981_31155.
Butanal <=> Butanoyl-CoA. Butanal + CoA + NAD+ <=> Butanoyl-CoA + NADH + H+ (R01172, EC 1.2.1.10). Catalysed by acetaldehyde dehydrogenase: CP981_35160.
Acyl-[acyl-carrier protein] <=> trans-2,3-Dehydroacyl-[acyl-carrier protein]. Acyl-[acyl-carrier protein] + NADP+ <=> trans-2,3-Dehydroacyl-[acyl-carrier protein] + NADPH + H+ (R01404, EC 1.3.1.104). Catalysed by enoyl-[acyl-carrier protein] reductase III: CP981_34470.
5-Methylcytosine <=> Thymine. 5-Methylcytosine + H2O <=> Thymine + Ammonia (R01411, EC 3.5.4.1). Catalysed by cytosine/creatinine deaminase: CP981_17495; cytosine/creatinine deaminase: CP981_17965.
D-Xylose <=> D-Xylulose (R01432, EC 5.3.1.5). Catalysed by xylose isomerase: xylA.
Cob(I)alamin <=> Cobamide coenzyme. ATP + Cob(I)alamin <=> Triphosphate + Cobamide coenzyme (R01492, EC 2.5.1.17). Catalysed by cob(I)alamin adenosyltransferase: CP981_26670; cob(I)alamin adenosyltransferase: cobO.
Deoxycytidine <=> dCMP. dCMP + H2O <=> Deoxycytidine + Orthophosphate (R01664, EC 3.1.3.5). Catalysed by 5'-nucleotidase: CP981_07505, CP981_22795; 5'-nucleotidase: CP981_14530.
